Vitamin B12 metabolism in Alistipes timonensis JC136
Subsystem of AGORA2 Alistipes timonensis JC136, a genome-scale metabolic model of Alistipes timonensis JC136, version 2.01. It holds 7 reactions and 1 gene.

1. adenosylcobyric acid synthase (glutamine-hydrolysing) (ADCYRS), EC 6.3.5.10
   Adenosyl cobyrinate diamide + 4 ATP + 4 L-glutamine + 4 H2O → adenosyl-cobyric acid + 4 ADP + 4 L-glutamate + 4 H+ + 4 phosphate  (cytosol)
   Genes: BLU78_RS07250

2. Cobinamide adenyltransferase (CBIAT), EC 2.5.1.17
   ATP + Cobinamide + H+ ⇌ Adenosyl cobinamide + triphosphate(5-)  (cytosol)

3. Adenosyl cobinamide kinase (ADOCBIK), EC 2.7.1.156
   Adenosyl cobinamide + ATP → Adenosyl cobinamide phosphate + ADP + H+  (cytosol)

4. Adenosyl cobinamide phosphate guanyltransferase (ACBIPGT), EC 2.7.1.156
   Adenosyl cobinamide phosphate + GTP + H+ → Adenosine-GDP-cobinamide + Diphosphate  (cytosol)

5. Adenosylcobalamin 5-phosphate synthase (ADOCBLS), EC 3.1.3.73
   Adenosine-GDP-cobinamide + N1-(alpha-D-ribosyl)-5,6-dimethylbenzimidazole → Adenosylcobalamin + GMP + H+  (cytosol)

6. Oxygen Independent coproporphyrinogen-III oxidase (CPPPGO2), EC 1.3.99.22
   2 S-Adenosyl-L-methionine + Coproporphyrinogen III → 2 CO2 + 2 5-Deoxyadenosine + 2 L-methionine + Protoporphyrinogen IX  (cytosol)

7. alpha-ribazole 5-phosphate phosphatase (RZ5PP), EC 3.1.3.-
   N1-(5-Phospho-alpha-D-ribosyl)-5,6-dimethylbenzimidazole + H2O → phosphate + N1-(alpha-D-ribosyl)-5,6-dimethylbenzimidazole  (cytosol)